One subsystem of Leaf41 (apachecolab/GEM-Generation-Pipeline), a genome-scale metabolic model of an organism or community that the file does not name: 12 reactions and 15 genes.

- L-Arogenate -> CO_2 + H_2O + L-Phenylalanine in the cytosol. L-Arogenate hydro-lyase (EC 4.2.1.51, 4.2.1.91), encoded by WP_056850373.1.
- D-Erythrose 4-phosphate + H_2O + Phosphoenolpyruvate -> 2-Dehydro-3-deoxy-D-arabino-heptonate 7-phosphate + Phosphate in the cytosol. 3-deoxy-D-arabino-heptulosonate 7-phosphate synthetase (EC 2.5.1.54), encoded by WP_056850374.1.
- 2-Dehydro-3-deoxy-D-arabino-heptonate 7-phosphate -> 3-Dehydroquinate + Phosphate in the cytosol. 3-dehydroquinate synthase (EC 4.2.3.4), encoded by WP_056850371.1.
- 3-Dehydroquinate -> 3-Dehydroshikimate + H_2O in the cytosol. 3-dehydroquinate dehydratase, irreversible (EC 4.2.1.10), encoded by WP_056848991.1 or WP_056851233.1.
- 3-Dehydroshikimate + H+ + NADPH <-> NADP+ + Shikimate in the cytosol. Shikimate dehydrogenase (EC 1.1.1.25, 1.1.1.282), encoded by WP_056848125.1.
- ATP + Shikimate -> ADP + H+ + Shikimate 5-phosphate in the cytosol. Shikimate kinase (EC 2.7.1.71), encoded by WP_056851983.1.
- Phosphoenolpyruvate + Shikimate 5-phosphate <-> 5-O-(1-Carboxyvinyl)-3-phosphoshikimate + Phosphate in the cytosol. 3-phosphoshikimate 1-carboxyvinyltransferase (EC 2.5.1.19), encoded by WP_056850375.1.
- 5-O-(1-Carboxyvinyl)-3-phosphoshikimate -> Chorismate + Phosphate in the cytosol. Chorismate synthase (EC 4.2.3.5), encoded by WP_056850376.1.
- Chorismate -> Prephenate in the cytosol. Chorismate mutase (EC 5.4.99.5), encoded by WP_056850373.1 or WP_056850374.1.
- H+ + Prephenate -> CO_2 + H_2O + Phenylpyruvate in the cytosol. Prephenate dehydratase (EC 4.2.1.51, 4.2.1.91), encoded by WP_056850373.1.
- 2-Oxoglutarate + L-Phenylalanine <-> L-Glutamate + Phenylpyruvate in the cytosol. Phenylalanine transaminase (EC 2.6.1.1, 2.6.1.5, 2.6.1.57, 2.6.1.9), encoded by WP_056848890.1 or WP_056850382.1 or WP_056851071.1 or WP_056851588.1 or WP_200926327.1.
- O_2 + Phenylpyruvate -> 2-Hydroxyphenylacetate + CO_2 in the cytosol. Phenylpyruvate:oxygen oxidoreductase (hydroxylating,decarboxylating) (EC 1.13.11.27), encoded by WP_056851382.1.

Genes: WP_056850373.1, WP_056850374.1, WP_056850376.1, WP_056850371.1, WP_056848991.1, WP_056851233.1, WP_056848890.1, WP_056850382.1, WP_056851071.1, WP_056851588.1, WP_200926327.1, WP_056851382.1, WP_056850375.1, WP_056848125.1, WP_056851983.1

Subsystem: Phenylalanine metabolism